Model Exported from COBRA Toolbox (emilpaulitz/PCM): galactolipid synthesis, eukaryotic pathway
Organism: Arabidopsis thaliana
10 reactions and 3 genes.

reaction | equation | compartment | EC | gene rule | PMID
MGDGS_h3: monogalactosyldiacylglycerol synthase | UDP-alpha-D-galactose [chloroplast] + [GL0201] DG(16:0/18:2(9Z,12Z)), eukaryotic [chloroplastMembrane] -> Uridine diphosphate [chloroplast] + H+, proton [chloroplast] + [GL0501] MGDG(16:0/18:2(9Z,12Z)), eukaryotic [chloroplastMembrane] | several | 2.4.1.46 | - | 11553816
FAD6_h12: omega-6 fatty acid desaturase, chloroplastic | O2, oxygen [chloroplast] + 2 H+, proton [chloroplast] + 2 Reduced ferredoxin [chloroplast] + [GL0501] MGDG(18:1(9Z)/18:2(9Z,12Z)) [chloroplastMembrane] -> 2 H2O, water [chloroplast] + 2 Oxidized ferredoxin [chloroplast] + [GL0501] MGDG(18:2(9Z,12Z)/18:2(9Z,12Z)) [chloroplastMembrane] | several | 1.14.19.23 | LOC121981666 or LOC121985531 | -
FAD7_8_h12: sn-2 acyl-lipid omega-3 desaturase, chloroplastic | O2, oxygen [chloroplast] + 2 H+, proton [chloroplast] + 2 Reduced ferredoxin [chloroplast] + [GL0501] MGDG(18:2(9Z,12Z)/18:2(9Z,12Z)) [chloroplastMembrane] -> 2 H2O, water [chloroplast] + 2 Oxidized ferredoxin [chloroplast] + [GL0501] MGDG(18:2(9Z,12Z)_18:3(9Z,12Z,15Z)) [chloroplastMembrane] | several | 1.14.19.35 | LOC122000948 | 15545277
FAD7_8_h13: sn-2 acyl-lipid omega-3 desaturase, chloroplastic | O2, oxygen [chloroplast] + 2 H+, proton [chloroplast] + 2 Reduced ferredoxin [chloroplast] + [GL0501] MGDG(18:2(9Z,12Z)_18:3(9Z,12Z,15Z)) [chloroplastMembrane] -> 2 H2O, water [chloroplast] + 2 Oxidized ferredoxin [chloroplast] + [GL0501] MGDG(18:3(9Z,12Z,15Z)/18:3(9Z,12Z,15Z)) [chloroplastMembrane] | several | 1.14.19.35 | LOC122000948 | 15545277
FAD7_8_h11: sn-2 acyl-lipid omega-3 desaturase, chloroplastic | O2, oxygen [chloroplast] + 2 H+, proton [chloroplast] + 2 Reduced ferredoxin [chloroplast] + [GL0501] MGDG(16:0/18:2(9Z,12Z)), eukaryotic [chloroplastMembrane] -> 2 H2O, water [chloroplast] + 2 Oxidized ferredoxin [chloroplast] + [GL0501] MGDG(16:0/18:3(9Z,12Z,15Z)), eukaryotic [chloroplastMembrane] | several | 1.14.19.35 | LOC122000948 | 15545277
FAD6_h13: omega-6 fatty acid desaturase, chloroplastic | O2, oxygen [chloroplast] + 2 H+, proton [chloroplast] + 2 Reduced ferredoxin [chloroplast] + [GL0501] DGDG(18:1(9Z)_18:2(9Z,12Z)) [chloroplastMembrane] -> 2 H2O, water [chloroplast] + 2 Oxidized ferredoxin [chloroplast] + [GL0501] DGDG(18:2(9Z,12Z)/18:2(9Z,12Z)) [chloroplastMembrane] | several | 1.14.19.23 | LOC121981666 or LOC121985531 | -
FAD7_8_h15: sn-2 acyl-lipid omega-3 desaturase, chloroplastic | O2, oxygen [chloroplast] + 2 H+, proton [chloroplast] + 2 Reduced ferredoxin [chloroplast] + [GL0501] DGDG(18:2(9Z,12Z)/18:2(9Z,12Z)) [chloroplastMembrane] -> 2 H2O, water [chloroplast] + 2 Oxidized ferredoxin [chloroplast] + [GL0501] DGDG(18:2(9Z,12Z)_18:3(9Z,12Z,15Z)) [chloroplastMembrane] | several | 1.14.19.35 | LOC122000948 | 15545277
FAD7_8_h16: sn-2 acyl-lipid omega-3 desaturase, chloroplastic | O2, oxygen [chloroplast] + 2 H+, proton [chloroplast] + 2 Reduced ferredoxin [chloroplast] + [GL0501] DGDG(18:2(9Z,12Z)_18:3(9Z,12Z,15Z)) [chloroplastMembrane] -> 2 H2O, water [chloroplast] + 2 Oxidized ferredoxin [chloroplast] + [GL0501] DGDG(18:3(9Z,12Z,15Z)/18:3(9Z,12Z,15Z)) [chloroplastMembrane] | several | 1.14.19.35 | LOC122000948 | 15545277
FAD7_8_h14: sn-2 acyl-lipid omega-3 desaturase, chloroplastic | O2, oxygen [chloroplast] + 2 H+, proton [chloroplast] + 2 Reduced ferredoxin [chloroplast] + [GL0501] DGDG(16:0/18:2(9Z,12Z)), eukaryotic [chloroplastMembrane] -> 2 H2O, water [chloroplast] + 2 Oxidized ferredoxin [chloroplast] + [GL0501] DGDG(16:0/18:3(9Z,12Z,15Z)), eukaryotic [chloroplastMembrane] | several | 1.14.19.35 | LOC122000948 | 15545277
MGDGS_h4: monogalactosyldiacylglycerol synthase | UDP-alpha-D-galactose [chloroplast] + [GL0201] DG(18:2(9Z,12Z)/18:2(9Z,12Z)) [chloroplastMembrane] -> Uridine diphosphate [chloroplast] + H+, proton [chloroplast] + [GL0501] MGDG(18:2(9Z,12Z)/18:2(9Z,12Z)) [chloroplastMembrane] | several | 2.4.1.46 | - | 11553816

Genes: LOC121981666, LOC121985531, LOC122000948